Valine, leucine, and isoleucine metabolism in an organism or community that the file does not name
Subsystem of yeast-GEM (sys-bio/antimony), a genome-scale metabolic model of an organism or community that the file does not name. It holds 20 reactions and 11 genes.
The model file names no subsystems; reactions are grouped by the subsystem or pathway that their identifiers have in BiGG, VMH, KEGG or MetaCyc, so a group may be only a fragment of its pathway.

1. 2-aceto-2-hydroxybutanoate synthase, EC 2.2.1.6
   2-oxobutanoate + H+ + pyruvate => (S)-2-acetyl-2-hydroxybutanoate + CO2  (mitochondrion)
   Genes: (ILV6 and ILV2) or ILV2
   Evidence: PMID 8972574

2. ketol-acid reductoisomerase (2-aceto-2-hydroxybutanoate), EC 1.1.1.86
   (S)-2-acetyl-2-hydroxybutanoate + H+ + NADPH => (2R,3R)-2,3-dihydroxy-3-methylpentanoate + NADP(+)  (mitochondrion)
   Genes: ILV5
   Evidence: PMID 3027658

3. dihydroxy-acid dehydratase (2,3-dihydroxy-3-methylpentanoate), EC 4.2.1.9
   (2R,3R)-2,3-dihydroxy-3-methylpentanoate => (S)-3-methyl-2-oxopentanoate + H2O  (mitochondrion)
   Genes: ILV3
   Evidence: PMID 14576278

4. isoleucine transaminase, EC 2.6.1.42
   2-oxoglutarate + L-isoleucine <=> (S)-3-methyl-2-oxopentanoate + L-glutamate  (mitochondrion)
   Genes: BAT1
   Evidence: PMID 8798704

5. leucine transaminase, EC 2.6.1.42
   2-oxoglutarate + L-leucine <=> 4-methyl-2-oxopentanoate + L-glutamate  (mitochondrion)
   Genes: BAT1
   Evidence: PMID 8798704

6. valine transaminase, mitochondiral, EC 2.6.1.42
   2-oxoglutarate + L-valine <=> 3-methyl-2-oxobutanoate + L-glutamate  (mitochondrion)
   Genes: BAT1
   Evidence: PMID 9748245

7. 2-isopropylmalate synthase, EC 2.3.3.13
   3-methyl-2-oxobutanoate + acetyl-CoA + H2O => 2-isopropylmalate + CoA + H+  (mitochondrion)
   Genes: LEU4
   Evidence: PMID 6090272

8. 2-oxo-4-methyl-3-carboxypentanoate decarboxylation, EC 2.6.1.42
   (2S)-2-isopropyl-3-oxosuccinate + H+ => 4-methyl-2-oxopentanoate + CO2  (mitochondrion)
   Genes: BAT1

9. 3-isopropylmalate dehydratase, EC 4.2.1.33
   (2R,3S)-3-isopropylmalate <=> 2-isopropylmaleic acid + H2O  (cytoplasm)
   Genes: LEU1
   Evidence: PMID 3071717

10. 2-isopropylmalate hydratase, EC 4.2.1.33
   2-isopropylmaleic acid + H2O <=> 2-isopropylmalate  (cytoplasm)
   Genes: LEU1
   Evidence: PMID 3071717

11. 3-isopropylmalate dehydrogenase, EC 1.1.1.85
   (2R,3S)-3-isopropylmalate + NAD => (2S)-2-isopropyl-3-oxosuccinate + H+ + NADH  (cytoplasm)
   Genes: LEU2
   Evidence: PMID 6297759

12. 2-oxo-4-methyl-3-carboxypentanoate decarboxylation, EC 2.6.1.42
   (2S)-2-isopropyl-3-oxosuccinate + H+ => 4-methyl-2-oxopentanoate + CO2  (cytoplasm)
   Genes: BAT2

13. leucine transaminase, EC 2.6.1.42
   2-oxoglutarate + L-leucine <=> 4-methyl-2-oxopentanoate + L-glutamate  (cytoplasm)
   Genes: BAT2
   Evidence: PMID 9748245

14. isoleucine transaminase, EC 2.6.1.42
   2-oxoglutarate + L-isoleucine <=> (S)-3-methyl-2-oxopentanoate + L-glutamate  (cytoplasm)
   Genes: BAT2
   Evidence: PMID 8798704

15. valine transaminase, EC 2.6.1.42
   2-oxoglutarate + L-valine <=> 3-methyl-2-oxobutanoate + L-glutamate  (cytoplasm)
   Genes: BAT2
   Evidence: PMID 9748245

16. 2-isopropylmalate synthase, EC 2.3.3.13
   3-methyl-2-oxobutanoate + acetyl-CoA + H2O => 2-isopropylmalate + CoA + H+  (cytoplasm)
   Genes: LEU4 or LEU9
   Evidence: PMID 6090272

17. dihydroxy-acid dehydratase (2,3-dihydroxy-3-methylbutanoate), EC 4.2.1.9
   (R)-2,3-dihydroxy-3-methylbutanoate => 3-methyl-2-oxobutanoate + H2O  (mitochondrion)
   Genes: ILV3
   Evidence: PMID 14576278

18. L-threonine deaminase, EC 4.3.1.17, 4.3.1.19
   L-threonine => 2-oxobutanoate + ammonium  (cytoplasm)
   Genes: CHA1
   Evidence: PMID 1628804

19. pyruvate:pyruvate acetaldehydetransferase (decarboxylating); (S)-2-acetolactate pyruvate-lyase (carboxylating), EC 2.2.1.6
   H+ + 2 pyruvate => CO2 + (2S)-2-acetolactate  (cytoplasm)
   Note: metabolites observed in metabolomics data (PR #156)

20. (R)-2,3-dihydroxy-3-methylbutanoate:NADP+ oxidoreductase (isomerizing), EC 1.1.1.383, 1.1.1.86
   NADP(+) + (R)-2,3-dihydroxy-3-methylbutanoate <=> H+ + NADPH + (2S)-2-acetolactate  (cytoplasm)
   Note: metabolites observed in metabolomics data (PR #156)

Genes: ILV6, ILV2, LEU1, LEU4, LEU9, BAT2, BAT1, LEU2, ILV3, ILV5, CHA1